Pathway: Biosynthesis of secondary metabolites - Burkholderia cenocepacia HI2424 (part 3 of 3)
KEGG pathway bch01110
Organism: Burkholderia cenocepacia HI2424 (Prokaryotes > Bacteria > Betaproteobacteria > Burkholderia)
Genes are placed on KEGG's reference pathway by orthology. The organism may not use every step.

Further reactions:
sn-Glycerol 3-phosphate <=> Glycerone phosphate. sn-Glycerol 3-phosphate + NADP+ <=> Glycerone phosphate + NADPH + H+ (R00844, EC 1.1.1.94). Catalysed by glycerol-3-phosphate dehydrogenase (NAD(P)+): Bcen2424_2853.
sn-Glycerol 3-phosphate <=> Glycerone phosphate. sn-Glycerol 3-phosphate + FAD <=> Glycerone phosphate + FADH2 (R00848, EC 1.1.5.3). Catalysed by glycerol-3-phosphate dehydrogenase: Bcen2424_2677; glycerol-3-phosphate dehydrogenase subunit C: Bcen2424_3816.
sn-Glycerol 3-phosphate <=> 1-Acyl-sn-glycerol 3-phosphate. Acyl phosphate + sn-Glycerol 3-phosphate <=> 1-Acyl-sn-glycerol 3-phosphate + Orthophosphate (R12241, EC 2.3.1.275). Catalysed by acyl phosphate:glycerol-3-phosphate acyltransferase: Bcen2424_2556.
D-Ribulose 5-phosphate <=> D-Xylulose 5-phosphate (R01529, EC 5.1.3.1). Catalysed by ribulose-phosphate 3-epimerase: Bcen2424_0536.
2-Polyprenyl-6-methoxyphenol <=> 2-Polyprenyl-6-methoxy-1,4-benzoquinone. 2-Polyprenyl-6-methoxyphenol + Oxygen <=> 2-Polyprenyl-6-methoxy-1,4-benzoquinone + H2O (R08773, EC 1.14.13.-). Catalysed by 2-octaprenyl-6-methoxyphenol hydroxylase: Bcen2424_0694.
2-Polyprenyl-6-methoxy-1,4-benzoquinone <=> 2-Polyprenyl-3-methyl-6-methoxy-1,4-benzoquinone. 2-Polyprenyl-6-methoxy-1,4-benzoquinone + S-Adenosyl-L-methionine <=> 2-Polyprenyl-3-methyl-6-methoxy-1,4-benzoquinone + S-Adenosyl-L-homocysteine (R08774). Catalysed by demethylmenaquinone methyltransferase / 2-methoxy-6-polyprenyl-1,4-benzoquinol methylase: Bcen2424_2732.
2-Polyprenyl-3-methyl-6-methoxy-1,4-benzoquinone <=> 2-Polyprenyl-3-methyl-5-hydroxy-6-methoxy-1,4-benzoquinone. 2-Polyprenyl-3-methyl-6-methoxy-1,4-benzoquinone + Reduced acceptor + Oxygen <=> 2-Polyprenyl-3-methyl-5-hydroxy-6-methoxy-1,4-benzoquinone + Acceptor + H2O (R08775, EC 1.14.13.-). Catalysed by 3-demethoxyubiquinol 3-hydroxylase: Bcen2424_0549.
D-Fructose 1,6-bisphosphate <=> Glycerone phosphate + D-Glyceraldehyde 3-phosphate (R01068, EC 4.1.2.13). Catalysed by fructose-bisphosphate aldolase, class II: Bcen2424_2626.
D-Glyceraldehyde 3-phosphate <=> Glycerone phosphate (R01015, EC 5.3.1.1). Catalysed by triosephosphate isomerase (TIM): Bcen2424_2251.
D-Glyceraldehyde 3-phosphate <=> 3-Phospho-D-glyceroyl phosphate. D-Glyceraldehyde 3-phosphate + Orthophosphate + NAD+ <=> 3-Phospho-D-glyceroyl phosphate + NADH + H+ (R01061, EC 1.2.1.12). Catalysed by glyceraldehyde 3-phosphate dehydrogenase (phosphorylating): Bcen2424_0639.
D-Glyceraldehyde 3-phosphate + D-Fructose 6-phosphate <=> D-Erythrose 4-phosphate + D-Xylulose 5-phosphate. D-Fructose 6-phosphate + D-Glyceraldehyde 3-phosphate <=> D-Erythrose 4-phosphate + D-Xylulose 5-phosphate (R01067, EC 2.2.1.1). Catalysed by transketolase: Bcen2424_0638, Bcen2424_5573, Bcen2424_6620, Bcen2424_6658.
D-Glyceraldehyde 3-phosphate + Sedoheptulose 7-phosphate <=> D-Xylulose 5-phosphate + D-Ribose 5-phosphate. Sedoheptulose 7-phosphate + D-Glyceraldehyde 3-phosphate <=> D-Ribose 5-phosphate + D-Xylulose 5-phosphate (R01641, EC 2.2.1.1). Catalysed by transketolase: Bcen2424_0638, Bcen2424_5573, Bcen2424_6620, Bcen2424_6658.
D-Ribose 5-phosphate <=> 5-Phospho-alpha-D-ribose 1-diphosphate. ATP + D-Ribose 5-phosphate <=> AMP + 5-Phospho-alpha-D-ribose 1-diphosphate (R01049, EC 2.7.6.1). Catalysed by ribose-phosphate pyrophosphokinase: Bcen2424_2802.
D-Ribose 5-phosphate <=> D-Ribulose 5-phosphate (R01056, EC 5.3.1.6). Catalysed by ribose 5-phosphate isomerase A: Bcen2424_1549.
D-Glyceraldehyde 3-phosphate + Sedoheptulose 7-phosphate <=> D-Erythrose 4-phosphate + D-Fructose 6-phosphate. Sedoheptulose 7-phosphate + D-Glyceraldehyde 3-phosphate <=> D-Erythrose 4-phosphate + D-Fructose 6-phosphate (R08575, EC 2.2.1.2). Catalysed by transaldolase: Bcen2424_2335.
D-Fructose 6-phosphate <=> D-Fructose 1,6-bisphosphate. D-Fructose 1,6-bisphosphate + H2O <=> D-Fructose 6-phosphate + Orthophosphate (R00762, EC 3.1.3.11). Catalysed by fructose-1,6-bisphosphatase I: Bcen2424_1014.
L-2-Aminoadipate <=> 2-Oxoadipate. L-2-Aminoadipate + 2-Oxoglutarate <=> 2-Oxoadipate + L-Glutamate (R01939, EC 2.6.1.39). Catalysed by 2-aminoadipate transaminase: Bcen2424_2351, Bcen2424_3498.
2-Oxoadipate <=> Glutaryl-CoA. 2-Oxoadipate + CoA + NAD+ <=> Glutaryl-CoA + CO2 + NADH + H+ (R01933, EC 1.2.1.-). Catalysed by dihydrolipoyl dehydrogenase: Bcen2424_1246, Bcen2424_1510, Bcen2424_2135, Bcen2424_3247; 2-oxoglutarate dehydrogenase E2 component (dihydrolipoamide succinyltransferase): Bcen2424_1509.
Glutaryl-CoA <=> Crotonoyl-CoA. Glutaryl-CoA + Electron-transferring flavoprotein <=> Crotonoyl-CoA + Reduced electron-transferring flavoprotein + CO2 (R02488, EC 1.3.8.6). Catalysed by glutaryl-CoA dehydrogenase: Bcen2424_0813.
Indole <=> L-Tryptophan. L-Serine + Indole <=> L-Tryptophan + H2O (R00674, EC 4.2.1.20). Catalysed by tryptophan synthase alpha chain: Bcen2424_3960; tryptophan synthase beta chain: Bcen2424_3958.
S-Adenosyl-L-methionine <=> S-Adenosylmethioninamine. S-Adenosyl-L-methionine + H+ <=> S-Adenosylmethioninamine + CO2 (R00178, EC 4.1.1.50). Catalysed by S-adenosylmethionine decarboxylase: Bcen2424_4889.
Urea <=> Urea-1-carboxylate. ATP + Urea + HCO3- <=> ADP + Orthophosphate + Urea-1-carboxylate (R00774, EC 6.3.4.6). Catalysed by urea/guanidine carboxylase: Bcen2424_5923.
Urea-1-carboxylate <=> CO2. Urea-1-carboxylate + H2O <=> 2 CO2 + 2 Ammonia (R00005, EC 3.5.1.54). Catalysed by allophanate hydrolase: Bcen2424_5922.
L-Arginine <=> Agmatine. L-Arginine <=> Agmatine + CO2 (R00566, EC 4.1.1.19). Catalysed by arginine decarboxylase: Bcen2424_2432, Bcen2424_4010.
Agmatine <=> Putrescine. Agmatine + H2O <=> Putrescine + Urea (R01157, EC 3.5.3.11). Catalysed by agmatinase: Bcen2424_4672.
Prephenate <=> 3-(4-Hydroxyphenyl)pyruvate. Prephenate + NAD+ <=> 3-(4-Hydroxyphenyl)pyruvate + CO2 + NADH + H+ (R01728, EC 1.3.1.12). Catalysed by prephenate dehydrogenase: Bcen2424_1044.
Isocitrate <=> Oxalosuccinate. Isocitrate + NADP+ <=> Oxalosuccinate + NADPH + H+ (R01899, EC 1.1.1.42). Catalysed by isocitrate dehydrogenase: Bcen2424_2523, Bcen2424_2524.
Oxalosuccinate <=> 2-Oxoglutarate. Oxalosuccinate <=> 2-Oxoglutarate + CO2 (R00268, EC 1.1.1.42). Catalysed by isocitrate dehydrogenase: Bcen2424_2523, Bcen2424_2524.
(S)-Malate <=> Oxaloacetate. (S)-Malate + Quinone <=> Oxaloacetate + Hydroquinone (R00361, EC 1.1.5.4). Catalysed by malate dehydrogenase (quinone): Bcen2424_3168.
(S)-Malate <=> Fumarate. (S)-Malate <=> Fumarate + H2O (R01082, EC 4.2.1.2). Catalysed by fumarate hydratase, class I: Bcen2424_2194; fumarate hydratase, class II: Bcen2424_1090.
D-Glucose 1-phosphate <=> alpha-D-Glucose 6-phosphate (R00959, EC 5.4.2.2). Catalysed by phosphomannomutase / phosphoglucomutase: Bcen2424_0893.
alpha-D-Glucose 6-phosphate <=> beta-D-Glucose 6-phosphate (R02739, EC 5.3.1.9). Catalysed by glucose-6-phosphate isomerase: Bcen2424_1917.
beta-D-Glucose 6-phosphate <=> D-Glucono-1,5-lactone 6-phosphate. beta-D-Glucose 6-phosphate + NADP+ <=> D-Glucono-1,5-lactone 6-phosphate + NADPH + H+ (R02736, EC 1.1.1.363, 1.1.1.49). Catalysed by glucose-6-phosphate 1-dehydrogenase: Bcen2424_0967, Bcen2424_5407.
D-Glucono-1,5-lactone 6-phosphate <=> 6-Phospho-D-gluconate. D-Glucono-1,5-lactone 6-phosphate + H2O <=> 6-Phospho-D-gluconate (R02035, EC 3.1.1.31). Catalysed by 6-phosphogluconolactonase: Bcen2424_0966; 6-phosphogluconolactonase: Bcen2424_2182, Bcen2424_2322, Bcen2424_6025.
6-Phospho-D-gluconate <=> D-Ribulose 5-phosphate. 6-Phospho-D-gluconate + NADP+ <=> D-Ribulose 5-phosphate + CO2 + NADPH + H+ (R01528, EC 1.1.1.44). Catalysed by 6-phosphogluconate dehydrogenase: Bcen2424_3907.
6-Phospho-D-gluconate <=> D-Ribulose 5-phosphate. 6-Phospho-D-gluconate + NAD+ <=> D-Ribulose 5-phosphate + CO2 + NADH + H+ (R10221, EC 1.1.1.343). Catalysed by 6-phosphogluconate dehydrogenase: Bcen2424_3907.
beta-D-Glucose 6-phosphate <=> D-Glucono-1,5-lactone 6-phosphate. beta-D-Glucose 6-phosphate + NAD+ <=> D-Glucono-1,5-lactone 6-phosphate + NADH + H+ (R10907, EC 1.1.1.363). Catalysed by glucose-6-phosphate 1-dehydrogenase: Bcen2424_0967, Bcen2424_5407.
alpha-D-Glucose 6-phosphate <=> beta-D-Fructose 6-phosphate (R02740, EC 5.3.1.9). Catalysed by glucose-6-phosphate isomerase: Bcen2424_1917.
alpha-D-Glucose 6-phosphate <=> D-Fructose 6-phosphate (R13199, EC 5.3.1.9). Catalysed by glucose-6-phosphate isomerase: Bcen2424_1917.
D-Glucose 1-phosphate <=> D-Glucose 6-phosphate (R08639, EC 5.4.2.2). Catalysed by phosphomannomutase / phosphoglucomutase: Bcen2424_0893.
D-Glucose 6-phosphate <=> D-Glucose. ATP + D-Glucose <=> ADP + D-Glucose 6-phosphate (R00299, EC 2.7.1.2). Catalysed by glucokinase: Bcen2424_0965.
D-Glucose <=> D-Glucono-1,5-lactone. D-Glucose + Quinone <=> D-Glucono-1,5-lactone + Hydroquinone (R00305, EC 1.1.5.9). Catalysed by glucose dehydrogenase: Bcen2424_4553, Bcen2424_4610.
D-Glucono-1,5-lactone <=> D-Gluconic acid. D-Glucono-1,5-lactone + H2O <=> D-Gluconic acid (R01519, EC 3.1.1.17). Catalysed by gluconolactonase: Bcen2424_5396.
D-Gluconic acid <=> 6-Phospho-D-gluconate. ATP + D-Gluconic acid <=> ADP + 6-Phospho-D-gluconate (R01737, EC 2.7.1.12). Catalysed by gluconokinase: Bcen2424_0663.
D-Glucose 6-phosphate <=> D-Fructose 6-phosphate (R00771, EC 5.3.1.9). Catalysed by glucose-6-phosphate isomerase: Bcen2424_1917.
1D-myo-Inositol 3-phosphate <=> myo-Inositol. 1D-myo-Inositol 3-phosphate + H2O <=> myo-Inositol + Orthophosphate (R01187, EC 3.1.3.25). Catalysed by myo-inositol-1(or 4)-monophosphatase: Bcen2424_2085.
myo-Inositol <=> 2,4,6/3,5-Pentahydroxycyclohexanone. myo-Inositol + NAD+ <=> 2,4,6/3,5-Pentahydroxycyclohexanone + NADH + H+ (R01183, EC 1.1.1.18). Catalysed by myo-inositol 2-dehydrogenase / D-chiro-inositol 1-dehydrogenase: Bcen2424_1428, Bcen2424_2686.
Starch <=> D-Glucose 1-phosphate. Starch + Orthophosphate <=> Amylose + D-Glucose 1-phosphate (R02111, EC 2.4.1.1). Catalysed by 4-alpha-glucanotransferase: Bcen2424_6494.
Starch <=> Maltose + Dextrin. Starch <=> Dextrin + Maltose (R02112, EC 3.2.1.1). Catalysed by maltose alpha-D-glucosyltransferase / alpha-amylase: Bcen2424_6498.
Maltodextrin <=> Maltose. Maltodextrin + H2O <=> Maltose (R11262, EC 3.2.1.1). Catalysed by maltose alpha-D-glucosyltransferase / alpha-amylase: Bcen2424_6498.
alpha,alpha-Trehalose <=> D-Glucose. alpha,alpha-Trehalose + H2O <=> 2 D-Glucose (R00010, EC 3.2.1.28). Catalysed by alpha,alpha-trehalase: Bcen2424_4864.
L-Homoserine <=> O-Succinyl-L-homoserine. Succinyl-CoA + L-Homoserine <=> CoA + O-Succinyl-L-homoserine (R01777, EC 2.3.1.46). Catalysed by homoserine O-acetyltransferase/O-succinyltransferase: Bcen2424_3099.
Succinate <=> Succinyl-CoA. ATP + Succinate + CoA <=> ADP + Orthophosphate + Succinyl-CoA (R00405, EC 6.2.1.5). Catalysed by succinyl-CoA synthetase alpha subunit: Bcen2424_2648; succinyl-CoA synthetase beta subunit: Bcen2424_2649.
Succinate <=> Fumarate. Quinone + Succinate <=> Hydroquinone + Fumarate (R02164, EC 1.3.5.1). Catalysed by succinate dehydrogenase flavoprotein subunit: Bcen2424_3936; succinate dehydrogenase iron-sulfur subunit: Bcen2424_3937, Bcen2424_6506; succinate dehydrogenase cytochrome b subunit: Bcen2424_3934; succinate dehydrogenase membrane anchor subunit: Bcen2424_3935.
Succinate <=> Succinyl-CoA. Succinyl-CoA + Acetate <=> Acetyl-CoA + Succinate (R10343, EC 2.8.3.18). Catalysed by succinyl-CoA:acetate CoA-transferase: Bcen2424_4126.
L-Threonine <=> Glycine. L-Threonine <=> Glycine + Acetaldehyde (R00751, EC 4.1.2.48). Catalysed by threonine aldolase: Bcen2424_5475.
L-Threonine <=> 2-Oxobutanoate. L-Threonine <=> 2-Oxobutanoate + Ammonia (R00996, EC 4.3.1.19). Catalysed by threonine dehydratase: Bcen2424_1946, Bcen2424_2736, Bcen2424_6169; L-serine/L-threonine ammonia-lyase: Bcen2424_1257.
Zeaxanthin <=> Zeaxanthin diglucoside. Zeaxanthin + 2 UDP-glucose <=> Zeaxanthin diglucoside + 2 UDP (R07574, EC 2.4.1.276). Catalysed by zeaxanthin glucosyltransferase: Bcen2424_1765.
Penicillin <=> Penicilloic acid. Penicillin + H2O <=> Penicilloic acid (R06363, EC 3.5.2.6). Catalysed by beta-lactamase class A: Bcen2424_4929.
Fe-coproporphyrin III <=> Coproporphyrin III. Fe-coproporphyrin III + 2 H+ <=> Coproporphyrin III + Fe2+ (R11329, EC 4.99.1.9). Catalysed by protoporphyrin/coproporphyrin ferrochelatase: Bcen2424_0746.
Aminofructose 6-phosphate <=> Iminoerythrose 4-phosphate. Aminofructose 6-phosphate + D-Ribose 5-phosphate <=> Iminoerythrose 4-phosphate + Sedoheptulose 7-phosphate (R06590, EC 2.2.1.1). Catalysed by transketolase: Bcen2424_0638, Bcen2424_5573, Bcen2424_6620, Bcen2424_6658.
AMP <=> ADP. ATP + AMP <=> 2 ADP (R00127, EC 2.7.4.3). Catalysed by adenylate kinase: Bcen2424_2548.
IMP <=> 1-(5'-Phosphoribosyl)-5-formamido-4-imidazolecarboxamide. IMP + H2O <=> 1-(5'-Phosphoribosyl)-5-formamido-4-imidazolecarboxamide (R01127, EC 3.5.4.10). Catalysed by phosphoribosylaminoimidazolecarboxamide formyltransferase / IMP cyclohydrolase: Bcen2424_0691.
IMP <=> Xanthosine 5'-phosphate. IMP + NAD+ + H2O <=> Xanthosine 5'-phosphate + NADH + H+ (R01130, EC 1.1.1.205). Catalysed by IMP dehydrogenase: Bcen2424_1991.
Xanthosine 5'-phosphate <=> Xanthine. Xanthosine 5'-phosphate + Diphosphate <=> Xanthine + 5-Phospho-alpha-D-ribose 1-diphosphate (R02142, EC 2.4.2.8). Catalysed by hypoxanthine phosphoribosyltransferase: Bcen2424_0589.
Xanthosine 5'-phosphate <=> Xanthosine. Xanthosine 5'-phosphate + H2O <=> Xanthosine + Orthophosphate (R02719, EC 3.1.3.5). Catalysed by 5'/3'-nucleotidase: Bcen2424_1823, Bcen2424_3354.
Xanthosine <=> Xanthine. Xanthosine + Orthophosphate <=> Xanthine + alpha-D-Ribose 1-phosphate (R02297, EC 2.4.2.1). Catalysed by purine/pyrimidine-nucleoside phosphorylase: Bcen2424_4545.
L-Asparagine <=> L-Aspartate. L-Asparagine + H2O <=> L-Aspartate + Ammonia (R00485, EC 3.5.1.1). Catalysed by L-asparaginase: Bcen2424_1882; L-asparaginase / beta-aspartyl-peptidase: Bcen2424_4161.
Sulfate <=> Adenylyl sulfate. ATP + Sulfate <=> Diphosphate + Adenylyl sulfate (R00529, EC 2.7.7.4). Catalysed by sulfate adenylyltransferase subunit 1: Bcen2424_2471; sulfate adenylyltransferase subunit 2: Bcen2424_2472.
L-Asparagine <=> L-Aspartate. ATP + L-Aspartate + L-Glutamine + H2O <=> AMP + Diphosphate + L-Asparagine + L-Glutamate (R00578, EC 6.3.5.4). Catalysed by asparagine synthase (glutamine-hydrolysing): Bcen2424_1766, Bcen2424_4843.
N-Acetylornithine <=> L-Ornithine. N-Acetylornithine + H2O <=> Acetate + L-Ornithine (R00669, EC 3.5.1.16). Catalysed by acetylornithine deacetylase: Bcen2424_1945.
Ethanol <=> Acetaldehyde. Ethanol + NADP+ <=> Acetaldehyde + NADPH + H+ (R00746, EC 1.1.1.2). Catalysed by alcohol dehydrogenase (NADP+): Bcen2424_3104.
Ethanol <=> Acetaldehyde. Ethanol + NAD+ <=> Acetaldehyde + NADH + H+ (R00754, EC 1.1.1.1). Catalysed by alcohol dehydrogenase: Bcen2424_3424; S-(hydroxymethyl)glutathione dehydrogenase / alcohol dehydrogenase: Bcen2424_2604; alcohol dehydrogenase, propanol-preferring: Bcen2424_4438.
5-Phosphoribosylamine <=> 5-Phospho-alpha-D-ribose 1-diphosphate. 5-Phosphoribosylamine + Diphosphate + L-Glutamate <=> L-Glutamine + 5-Phospho-alpha-D-ribose 1-diphosphate + H2O (R01072, EC 2.4.2.14). Catalysed by amidophosphoribosyltransferase: Bcen2424_3965.
L-Leucine <=> 4-Methyl-2-oxopentanoate. L-Leucine + 2-Oxoglutarate <=> 4-Methyl-2-oxopentanoate + L-Glutamate (R01090, EC 2.6.1.42). Catalysed by branched-chain amino acid aminotransferase: Bcen2424_2631, Bcen2424_4643.
Butanoyl-CoA <=> Crotonoyl-CoA. Butanoyl-CoA + NAD+ <=> Crotonoyl-CoA + NADH + H+ (R01171, EC 1.3.1.44). Catalysed by enoyl-[acyl-carrier protein] reductase / trans-2-enoyl-CoA reductase (NAD+): Bcen2424_5454.
Butanoyl-CoA <=> Crotonoyl-CoA. Butanoyl-CoA + FAD <=> FADH2 + Crotonoyl-CoA (R01175, EC 1.3.8.7). Catalysed by acyl-CoA dehydrogenase: Bcen2424_1668, Bcen2424_3485, Bcen2424_4213, Bcen2424_5844, Bcen2424_6016, Bcen2424_6174.
Phenyllactate <=> Phenylpyruvate. Phenyllactate + NAD+ <=> Phenylpyruvate + NADH + H+ (R01370, EC 1.1.1.237). Catalysed by hydroxycarboxylate dehydrogenase B: Bcen2424_4910.
Phenyllactate <=> Phenylpyruvate. Phenyllactate + NADP+ <=> Phenylpyruvate + NADPH + H+ (R01371, EC 1.1.1.237). Catalysed by hydroxycarboxylate dehydrogenase B: Bcen2424_4910.
alpha-D-Glucose <=> beta-D-Glucose (R01602, EC 5.1.3.3). Catalysed by aldose 1-epimerase: Bcen2424_0625, Bcen2424_6371, Bcen2424_6742.
beta-D-Glucose <=> beta-D-Glucose 6-phosphate. ATP + beta-D-Glucose <=> ADP + beta-D-Glucose 6-phosphate (R01600, EC 2.7.1.2). Catalysed by glucokinase: Bcen2424_0965.
Apo-[acyl-carrier protein] <=> Acyl-carrier protein. CoA + Apo-[acyl-carrier protein] <=> Adenosine 3',5'-bisphosphate + Acyl-carrier protein (R01625, EC 2.7.8.7). Catalysed by holo-[acyl-carrier protein] synthase: Bcen2424_1138.
alpha-D-Glucose <=> alpha-D-Glucose 6-phosphate. ATP + alpha-D-Glucose <=> ADP + alpha-D-Glucose 6-phosphate (R01786, EC 2.7.1.2). Catalysed by glucokinase: Bcen2424_0965.
N-Acetylornithine <=> N-Acetyl-L-glutamate 5-semialdehyde. N-Acetylornithine + 2-Oxoglutarate <=> N-Acetyl-L-glutamate 5-semialdehyde + L-Glutamate (R02283, EC 2.6.1.11). Catalysed by acetylornithine/N-succinyldiaminopimelate aminotransferase: Bcen2424_2491.
Prunasin <=> Mandelonitrile. Prunasin + H2O <=> Mandelonitrile + D-Glucose (R02558, EC 3.2.1.21). Catalysed by beta-glucosidase: Bcen2424_2414, Bcen2424_4195; beta-glucosidase: Bcen2424_5652.
(R,R)-Butane-2,3-diol <=> (R)-Acetoin. (R,R)-Butane-2,3-diol + NAD+ <=> (R)-Acetoin + NADH + H+ (R02946, EC 1.1.1.4). Catalysed by (R,R)-butanediol dehydrogenase / meso-butanediol dehydrogenase / diacetyl reductase: Bcen2424_4523, Bcen2424_5726; meso-butanediol dehydrogenase / (S,S)-butanediol dehydrogenase / diacetyl reductase: Bcen2424_1840.
Prunasin <=> Amygdalin. Prunasin + D-Glucose <=> Amygdalin + H2O (R02985, EC 3.2.1.21). Catalysed by beta-glucosidase: Bcen2424_2414, Bcen2424_4195; beta-glucosidase: Bcen2424_5652.
(S)-3-Hydroxybutanoyl-CoA <=> Crotonoyl-CoA. (S)-3-Hydroxybutanoyl-CoA <=> Crotonoyl-CoA + H2O (R03026, EC 4.2.1.17). Catalysed by enoyl-CoA hydratase: Bcen2424_0176, Bcen2424_0544.
(S)-2-Methylbutanoyl-CoA <=> 2-Methylbut-2-enoyl-CoA. (S)-2-Methylbutanoyl-CoA + Acceptor <=> 2-Methylbut-2-enoyl-CoA + Reduced acceptor (R03172, EC 1.3.8.7). Catalysed by acyl-CoA dehydrogenase: Bcen2424_1668, Bcen2424_3485, Bcen2424_4213, Bcen2424_5844, Bcen2424_6016, Bcen2424_6174.
Links (S)-2-Methylbutanoyl-CoA and CoA. (S)-2-Methylbutanoyl-CoA + Enzyme N6-(dihydrolipoyl)lysine <=> CoA + [Dihydrolipoyllysine-residue (2-methylpropanoyl)transferase] S-(2-methylbutanoyl)dihydrolipoyllysine (R03174, EC 2.3.1.168). Catalysed by 2-oxoisovalerate dehydrogenase E2 component (dihydrolipoyl transacylase): Bcen2424_1245.
(R)-3-(4-Hydroxyphenyl)lactate <=> 3-(4-Hydroxyphenyl)pyruvate. (R)-3-(4-Hydroxyphenyl)lactate + NAD+ <=> 3-(4-Hydroxyphenyl)pyruvate + NADH + H+ (R03337, EC 1.1.1.237). Catalysed by hydroxycarboxylate dehydrogenase B: Bcen2424_4910.
(R)-3-(4-Hydroxyphenyl)lactate <=> 3-(4-Hydroxyphenyl)pyruvate. (R)-3-(4-Hydroxyphenyl)lactate + NADP+ <=> 3-(4-Hydroxyphenyl)pyruvate + NADPH + H+ (R03339, EC 1.1.1.237). Catalysed by hydroxycarboxylate dehydrogenase B: Bcen2424_4910.
(S,S)-Butane-2,3-diol <=> (S)-Acetoin. (S,S)-Butane-2,3-diol + NAD+ <=> (S)-Acetoin + NADH + H+ (R03707, EC 1.1.1.76). Catalysed by meso-butanediol dehydrogenase / (S,S)-butanediol dehydrogenase / diacetyl reductase: Bcen2424_1840; meso-butanediol dehydrogenase / (S,S)-butanediol dehydrogenase / diacetyl reductase: Bcen2424_4784.
5-Phosphoribosylamine <=> 5'-Phosphoribosylglycinamide. ATP + 5-Phosphoribosylamine + Glycine <=> ADP + Orthophosphate + 5'-Phosphoribosylglycinamide (R04144, EC 6.3.4.13). Catalysed by phosphoribosylamine---glycine ligase: Bcen2424_2295.
5'-Phosphoribosylglycinamide <=> 5'-Phosphoribosyl-N-formylglycinamide. 10-Formyltetrahydrofolate + 5'-Phosphoribosylglycinamide <=> Tetrahydrofolate + 5'-Phosphoribosyl-N-formylglycinamide (R04325, EC 2.1.2.2). Catalysed by phosphoribosylglycinamide formyltransferase 1: Bcen2424_2510.
5'-Phosphoribosyl-N-formylglycinamide <=> 2-(Formamido)-N1-(5'-phosphoribosyl)acetamidine. ATP + 5'-Phosphoribosyl-N-formylglycinamide + L-Glutamine + H2O <=> ADP + Orthophosphate + 2-(Formamido)-N1-(5'-phosphoribosyl)acetamidine + L-Glutamate (R04463, EC 6.3.5.3). Catalysed by phosphoribosylformylglycinamidine synthase: Bcen2424_1914.
2-(Formamido)-N1-(5'-phosphoribosyl)acetamidine <=> Aminoimidazole ribotide. ATP + 2-(Formamido)-N1-(5'-phosphoribosyl)acetamidine <=> ADP + Orthophosphate + Aminoimidazole ribotide (R04208, EC 6.3.3.1). Catalysed by phosphoribosylformylglycinamidine cyclo-ligase: Bcen2424_0761.
Aminoimidazole ribotide <=> 5-Carboxyamino-1-(5-phospho-D-ribosyl)imidazole. ATP + Aminoimidazole ribotide + HCO3- <=> ADP + Orthophosphate + 5-Carboxyamino-1-(5-phospho-D-ribosyl)imidazole (R07404, EC 6.3.4.18). Catalysed by 5-(carboxyamino)imidazole ribonucleotide synthase: Bcen2424_2623.
5-Carboxyamino-1-(5-phospho-D-ribosyl)imidazole <=> 1-(5-Phospho-D-ribosyl)-5-amino-4-imidazolecarboxylate (R07405, EC 5.4.99.18). Catalysed by 5-(carboxyamino)imidazole ribonucleotide mutase: Bcen2424_2624.
1-(5-Phospho-D-ribosyl)-5-amino-4-imidazolecarboxylate <=> 1-(5'-Phosphoribosyl)-5-amino-4-(N-succinocarboxamide)-imidazole. ATP + 1-(5-Phospho-D-ribosyl)-5-amino-4-imidazolecarboxylate + L-Aspartate <=> ADP + Orthophosphate + 1-(5'-Phosphoribosyl)-5-amino-4-(N-succinocarboxamide)-imidazole (R04591, EC 6.3.2.6). Catalysed by phosphoribosylaminoimidazole-succinocarboxamide synthase: Bcen2424_2625.
1-(5'-Phosphoribosyl)-5-amino-4-(N-succinocarboxamide)-imidazole <=> 1-(5'-Phosphoribosyl)-5-amino-4-imidazolecarboxamide. 1-(5'-Phosphoribosyl)-5-amino-4-(N-succinocarboxamide)-imidazole <=> Fumarate + 1-(5'-Phosphoribosyl)-5-amino-4-imidazolecarboxamide (R04559, EC 4.3.2.2). Catalysed by adenylosuccinate lyase: Bcen2424_0666.
1-(5'-Phosphoribosyl)-5-amino-4-imidazolecarboxamide <=> 1-(5'-Phosphoribosyl)-5-formamido-4-imidazolecarboxamide. 10-Formyltetrahydrofolate + 1-(5'-Phosphoribosyl)-5-amino-4-imidazolecarboxamide <=> Tetrahydrofolate + 1-(5'-Phosphoribosyl)-5-formamido-4-imidazolecarboxamide (R04560, EC 2.1.2.3). Catalysed by phosphoribosylaminoimidazolecarboxamide formyltransferase / IMP cyclohydrolase: Bcen2424_0691.
5'-Phosphoribosylglycinamide <=> 5'-Phosphoribosyl-N-formylglycinamide. Formate + ATP + 5'-Phosphoribosylglycinamide <=> ADP + Orthophosphate + 5'-Phosphoribosyl-N-formylglycinamide (R06974, EC 6.3.1.21). Catalysed by phosphoribosylglycinamide formyltransferase 2: Bcen2424_2319.
(2S,3S)-3-Hydroxy-2-methylbutanoyl-CoA <=> 2-Methylbut-2-enoyl-CoA. (2S,3S)-3-Hydroxy-2-methylbutanoyl-CoA <=> 2-Methylbut-2-enoyl-CoA + H2O (R04204, EC 4.2.1.17). Catalysed by enoyl-CoA hydratase: Bcen2424_0176, Bcen2424_0544.
2-Octaprenyl-6-methoxy-1,4-benzoquinone <=> 2-Octaprenyl-3-methyl-6-methoxy-1,4-benzoquinone. 2-Octaprenyl-6-methoxy-1,4-benzoquinone + S-Adenosyl-L-methionine <=> 2-Octaprenyl-3-methyl-6-methoxy-1,4-benzoquinone + S-Adenosyl-L-homocysteine (R04990). Catalysed by demethylmenaquinone methyltransferase / 2-methoxy-6-polyprenyl-1,4-benzoquinol methylase: Bcen2424_2732.
Ethanol <=> Acetaldehyde. Ethanol + 2 Ferricytochrome c <=> 2 Ferrocytochrome c + Acetaldehyde + 2 H+ (R05198, EC 1.1.2.8). Catalysed by alcohol dehydrogenase (cytochrome c): Bcen2424_5126.
2-Octaprenyl-3-methyl-5-hydroxy-6-methoxy-1,4-benzoquinone <=> Ubiquinone-8. 2-Octaprenyl-3-methyl-5-hydroxy-6-methoxy-1,4-benzoquinone + S-Adenosyl-L-methionine <=> Ubiquinone-8 + S-Adenosyl-L-homocysteine (R05614, EC 2.1.1.64). Catalysed by 2-polyprenyl-6-hydroxyphenyl methylase / 3-demethylubiquinone-9 3-methyltransferase: Bcen2424_1038.
Diplopterol <=> Squalene. Squalene + H2O <=> Diplopterol (R07323, EC 4.2.1.129). Catalysed by squalene-hopene/tetraprenyl-beta-curcumene cyclase: Bcen2424_5679, Bcen2424_6062.
Ethanol <=> Acetaldehyde. Ethanol + Ubiquinone <=> Acetaldehyde + Ubiquinol (R09479, EC 1.1.5.5). Catalysed by alcohol dehydrogenase (quinone), cytochrome c subunit: Bcen2424_4225, Bcen2424_4408, Bcen2424_5193, Bcen2424_6536.
meso-2,3-Butanediol <=> (S)-Acetoin. meso-2,3-Butanediol + NAD+ <=> (S)-Acetoin + NADH + H+ (R10504, EC 1.1.1.-). Catalysed by (R,R)-butanediol dehydrogenase / meso-butanediol dehydrogenase / diacetyl reductase: Bcen2424_4523, Bcen2424_5726.
meso-2,3-Butanediol <=> (R)-Acetoin. meso-2,3-Butanediol + NAD+ <=> (R)-Acetoin + NADH + H+ (R10505, EC 1.1.1.-). Catalysed by meso-butanediol dehydrogenase / (S,S)-butanediol dehydrogenase / diacetyl reductase: Bcen2424_1840; meso-butanediol dehydrogenase / (S,S)-butanediol dehydrogenase / diacetyl reductase: Bcen2424_4784.
UDP-glucose <=> D-Glucose 1-phosphate. UTP + D-Glucose 1-phosphate <=> Diphosphate + UDP-glucose (R00289, EC 2.7.7.9). Catalysed by UTP--glucose-1-phosphate uridylyltransferase: Bcen2424_1440, Bcen2424_3977.
D-Fructose <=> D-Fructose 6-phosphate. ATP + D-Fructose <=> ADP + D-Fructose 6-phosphate (R00760, EC 2.7.1.4). Catalysed by fructokinase: Bcen2424_1540, Bcen2424_2597, Bcen2424_2974.
Sucrose <=> D-Fructose. Sucrose + H2O <=> D-Fructose + D-Glucose (R00801, EC 3.2.1.20). Catalysed by alpha-glucosidase: Bcen2424_4158.
UDP-glucose <=> alpha,alpha'-Trehalose 6-phosphate. UDP-glucose + alpha-D-Glucose 6-phosphate <=> UDP + alpha,alpha'-Trehalose 6-phosphate (R02737, EC 2.4.1.15). Catalysed by trehalose 6-phosphate synthase: Bcen2424_1158, Bcen2424_2393, Bcen2424_4442.
alpha,alpha'-Trehalose 6-phosphate <=> alpha,alpha-Trehalose. alpha,alpha'-Trehalose 6-phosphate + H2O <=> alpha,alpha-Trehalose + Orthophosphate (R02778, EC 3.1.3.12). Catalysed by trehalose 6-phosphate phosphatase: Bcen2424_1157.
(S)-3-Methyl-2-oxopentanoic acid + Enzyme N6-(lipoyl)lysine <=> [Dihydrolipoyllysine-residue (2-methylpropanoyl)transferase] S-(2-methylbutanoyl)dihydrolipoyllysine + CO2 (R04225, EC 1.2.4.4). Catalysed by 2-oxoisovalerate dehydrogenase E1 component subunit alpha: Bcen2424_1243; 2-oxoisovalerate dehydrogenase E1 component subunit beta: Bcen2424_1244.
Prephytoene diphosphate <=> all-trans-Phytoene + Diphosphate (R07270, EC 2.5.1.32). Catalysed by 15-cis-phytoene synthase: Bcen2424_1934.
Enzyme N6-(dihydrolipoyl)lysine + NAD+ <=> Enzyme N6-(lipoyl)lysine + NADH + H+ (R07618, EC 1.8.1.4). Catalysed by dihydrolipoyl dehydrogenase: Bcen2424_1246, Bcen2424_1510, Bcen2424_2135, Bcen2424_3247.

Other genes on the map:
Bcen2424_1120: phosphate:acyl-[acyl carrier protein] acyltransferase [K03621; EC 2.3.1.274]
Bcen2424_2598: short-chain dehydrogenase/reductase SDR [K08261; EC 1.1.99.21, 1.1.99.22]
Bcen2424_1643: lysine/ornithine N-monooxygenase [K10531; EC 1.14.13.195, 1.14.13.196]

Modules complete in this genome:
Valine/isoleucine biosynthesis, pyruvate => valine / 2-oxobutanoate => isoleucine (M00019)
Cysteine biosynthesis, serine => cysteine (M00021)
Shikimate pathway, phosphoenolpyruvate + erythrose-4P => chorismate (M00022)
Tryptophan biosynthesis, chorismate => tryptophan (M00023)
Phenylalanine biosynthesis, chorismate => phenylpyruvate => phenylalanine (M00024)
Riboflavin biosynthesis, plants and bacteria, GTP => riboflavin/FMN/FAD (M00125)
Histidine biosynthesis, PRPP => histidine (M00026)
Glyoxylate cycle (M00012)
Ubiquinone biosynthesis, prokaryotes, chorismate (+ polyprenyl-PP) => ubiquinol (M00117)
Pantothenate biosynthesis, valine/L-aspartate => pantothenate (M00119)
Threonine biosynthesis, aspartate => homoserine => threonine (M00018)
Heme biosynthesis, plants and bacteria, glutamate => heme (M00121)
Leucine biosynthesis, 2-oxoisovalerate => 2-oxoisocaproate (M00432)
dTDP-L-Rha biosynthesis, Glc-1P => dTDP-L-Rha (M00793)

Related pathways:
Glycolysis / Gluconeogenesis; Citrate cycle (TCA cycle); Pentose phosphate pathway; Ascorbate and aldarate metabolism; Steroid biosynthesis; Ubiquinone and other terpenoid-quinone biosynthesis; Arginine biosynthesis; Purine metabolism; Alanine, aspartate and glutamate metabolism; Glycine, serine and threonine metabolism; Monobactam biosynthesis; Cysteine and methionine metabolism; Valine, leucine and isoleucine degradation; Valine, leucine and isoleucine biosynthesis; Lysine biosynthesis; Carbapenem biosynthesis; Histidine metabolism; Tryptophan metabolism; Phenylalanine, tyrosine and tryptophan biosynthesis; Novobiocin biosynthesis; Phosphonate and phosphinate metabolism; Cyanoamino acid metabolism; Starch and sucrose metabolism; Streptomycin biosynthesis; Polyketide sugar unit biosynthesis; Acarbose and validamycin biosynthesis; Glycerophospholipid metabolism; alpha-Linolenic acid metabolism; Glyoxylate and dicarboxylate metabolism; Butanoate metabolism; Riboflavin metabolism; Pantothenate and CoA biosynthesis; Porphyrin metabolism; Terpenoid backbone biosynthesis; Carotenoid biosynthesis; Sesquiterpenoid and triterpenoid biosynthesis; Biosynthesis of various alkaloids; Biosynthesis of various antibiotics; Biosynthesis of various plant secondary metabolites; Biosynthesis of siderophore group nonribosomal peptides
